Eicosanoid metabolism in Homo sapiens
Subsystem of Context-specific HBEC model from Recon3D via FASTCORE (MSBIDynamics/HMPV-Host-VBOF), a genome-scale metabolic model of Homo sapiens. It holds 76 reactions and 50 genes.

- Oxygen + Arachidonate -> 15S-Hydroperoxyeicosatetraenoate in the cytoplasm. Arachidonate 15-Lipoxygenase (EC 1.13.11.33), encoded by ALOX15B or ALOX15. PMID 11839751. Converts arachidonic acid to 15S-hydroperoxyeicosatetraenoic acid. Also acts on C-12 of arachidonate as well as on linoleic acid. NJ
- Water + Leukotriene A4 -> Leukotriene B4 in the cytoplasm. Leukotriene A-4 Hydrolase (EC 3.3.2.6), encoded by LTA4H. PMID 7918238.
- Nicotinamide Adenine Dinucleotide + Leukotriene B4 <-> Proton + Nicotinamide Adenine Dinucleotide - Reduced + 12-Oxo-Leukotriene B4 in the cytoplasm. Carbonyl Reductase (NADPH) (EC 1.1.1.184), encoded by CBR3 or CBR1. PMID 11368003, 9799565, 9862787.
- Proton + Nicotinamide Adenine Dinucleotide - Reduced + 12-Oxo-Leukotriene B4 <-> Nicotinamide Adenine Dinucleotide + 10,11-Dihydro-12-Oxo-Ltb4 in the cytoplasm. RE3430 (EC 1.4.3.6), encoded by CBR1. PMID 8244977, 9862787.
- Proton + Nicotinamide Adenine Dinucleotide Phosphate - Reduced + 10,11-Dihydro-12-Oxo-Ltb4 <-> Nicotinamide Adenine Dinucleotide Phosphate + 10,11-Dihydro-Leukotriene B4 in the cytoplasm. Carbonyl Reductase (NADPH) (EC 1.1.1.184), encoded by CBR3 or CBR1. PMID 8244977, 9862787.
- 10,11-Dihydro-Leukotriene B4 <-> 10,11-Dihydro-12-Epi-Leukotriene B4 in the cytoplasm. RE3431 (EC 2.5.1.10), no gene assigned. PMID 8244977, 9862787.
- Adenosine Triphosphate + Coenzyme A + 10,11-Dihydro-Leukotriene B4 <-> Adenosine Monophosphate + Diphosphate + 10,11-Dihydro-Ltb4 Coenzyme A in the cytoplasm. Long-Chain-Fatty-Acid- Coenzyme A Ligase (EC 6.2.1.3), encoded by ACSL6. PMID 9784915.
- Reduced Glutathione + Leukotriene A4 -> Leukotriene C4 in the endoplasmic_reticulum. Leukotriene C4 Synthase (EC 4.4.1.20), encoded by LTC4S or MGST3 or LTC4S or MGST2. PMID 11160764.
- Water + Leukotriene C4 <-> L-Glutamate + Leukotriene D4 in the endoplasmic_reticulum. Gamma-Glutamyltransferase 5 (EC 2.3.2.2), encoded by GGT5. PMID 18357468, 18357469, 6120203. Cleaves the gamma-glutamyl peptide bond of glutathione conjugates, but maybe not glutathione itself. Converts leukotriene C4 (LTC4) to leukotriene D4 (LTD4). NJ
- Oxygen + Proton + Nicotinamide Adenine Dinucleotide Phosphate - Reduced + Leukotriene B4 -> Water + Nicotinamide Adenine Dinucleotide Phosphate + W-Hydroxyl Leukotriene B4 in the endoplasmic_reticulum. Cytochrome P450 4F12/4F2 (EC 1.14.14.1), encoded by CYP4F3 or CYP4F2 or CYP4F12. PMID 15145985, 15579107, 8026587, 8486631. omega hydroxylation of leukotriene B4 - see CYP4F3 NJ
- Nicotinamide Adenine Dinucleotide + W-Hydroxyl Leukotriene B4 <-> Proton + Nicotinamide Adenine Dinucleotide - Reduced + 20-Oxo-Leukotriene B4 in the endoplasmic_reticulum. Alcohol Dehydrogenase (EC 1.1.1.1), no gene assigned. PMID 11368003, 9799565, 9862787.
- Water + Nicotinamide Adenine Dinucleotide + 20-Oxo-Leukotriene B4 <-> 2 Proton + Nicotinamide Adenine Dinucleotide - Reduced + W-Carboxy Leukotriene B4 in the endoplasmic_reticulum. Aldehyde Dehydrogenase (NAD+) (EC 1.2.1.3), encoded by ALDH3A2 or ALDH3A1. PMID 11368003, 9799565, 9862787.
- Adenosine Triphosphate + Coenzyme A + W-Carboxy Leukotriene B4 <-> Adenosine Monophosphate + Diphosphate + 20 Coenzyme A-20-Oxo-Leukotriene B4 in the endoplasmic_reticulum. Long-Chain-Fatty-Acid- Coenzyme A Ligase (EC 6.2.1.3), encoded by SLC27A2 or ACSL4 or ACSL3 or ACSL1 or ACSL5 or ACSL6. PMID 9784915. IT - fixed proton
- 2 Oxygen + Proton + Nicotinamide Adenine Dinucleotide Phosphate - Reduced + Arachidonate -> Water + Nicotinamide Adenine Dinucleotide Phosphate + Prostaglandin H2 in the cytoplasm. Prostaglandin G/H Synthase (EC 1.14.99.1), encoded by PTGS2 or PTGS1. PMID 14511332, 1907252.
- Prostaglandin H2 -> Prostaglandin E2 in the cytoplasm. Prostaglandin-E Synthase (EC 5.3.99.3), encoded by PTGES3 or PTGES2 or PTGES. PMID 10922363.
- Proton + Nicotinamide Adenine Dinucleotide Phosphate - Reduced + Prostaglandin E2 -> Nicotinamide Adenine Dinucleotide Phosphate + Prostaglandin F2Alpha in the cytoplasm. Carbonyl Reductase [NADPH] 1 (EC 1.1.1.197), encoded by CBR1. PMID 8740524, 9740676. multiple EC EC 1.1.1.189 EC 1.1.1.197 NJ
- Nicotinamide Adenine Dinucleotide + Prostaglandin F2Alpha -> Proton + Nicotinamide Adenine Dinucleotide - Reduced + Prostaglandin H2 in the cytoplasm. HMR 1325 (EC 1.1.1.188), encoded by AKR1C3.
- Proton + Nicotinamide Adenine Dinucleotide Phosphate - Reduced + Prostaglandin D2 <-> Nicotinamide Adenine Dinucleotide Phosphate + Prostaglandin F2Alpha in the cytoplasm. (5Z, 13E)- (15S)-9Alpha, 11Alpha, 15-Trihydroxyprosta-5, 13-Dienoate:NADP+ 11-Oxidoreductase (EC 1.1.1.188), encoded by AKR1C3.
- 2 Oxygen + Arachidonate + Proton + Nicotinamide Adenine Dinucleotide Phosphate - Reduced -> Water + Nicotinamide Adenine Dinucleotide Phosphate + Prostaglandin H2 in the endoplasmic_reticulum. Prostaglandin G/H Synthase (EC 1.14.99.1), encoded by PTGS2 or PTGS1. PMID 14511332, 1907252.
- Prostaglandin H2 <-> Prostaglandin E2 in the endoplasmic_reticulum. Prostaglandin E Synthase (EC 5.3.99.3), encoded by PTGES2 or PTGES2 or PTGES or PTGES2 or PTGES or PTGES2. PMID 11847219.
- Prostaglandin J2 <-> Water + 15-Deoxy-Prostaglandin J2 in the cytoplasm. RE2080, no gene assigned. PMID 10200320, 11786541, 8521498.
- Nicotinamide Adenine Dinucleotide + W-Hydroxyl Leukotriene B4 <-> Proton + Nicotinamide Adenine Dinucleotide - Reduced + 20-Oxo-Leukotriene B4 in the mitochondrion. Alcohol Dehydrogenase (EC 1.1.1.1), encoded by ADHFE1. PMID 11368003, 9799565, 9862787.
- Water + Nicotinamide Adenine Dinucleotide + 20-Oxo-Leukotriene B4 <-> 2 Proton + Nicotinamide Adenine Dinucleotide - Reduced + W-Carboxy Leukotriene B4 in the mitochondrion. Aldehyde Dehydrogenase (NAD+) (EC 1.2.1.3), encoded by ALDH2 or ALDH1B1 or ALDH7A1. PMID 11368003, 9799565, 9862787.
- Proton + Nicotinamide Adenine Dinucleotide Phosphate - Reduced + W-Carboxy Leukotriene B4 <-> Nicotinamide Adenine Dinucleotide Phosphate + 20-COOH-10,11-Dihydro-Leukotriene B4 in the mitochondrion. Carbonyl Reductase (NADPH) (EC 1.1.1.184), encoded by DHRS4. PMID 8847485, 9862787.
- Water + Nicotinamide Adenine Dinucleotide + 20-Oxo-Leukotriene B4 <-> 2 Proton + Nicotinamide Adenine Dinucleotide - Reduced + W-Carboxy Leukotriene B4 in the cytoplasm. Aldehyde Dehydrogenase (NAD+) (EC 1.2.1.3), encoded by ALDH9A1 or ALDH3A1. PMID 11368003, 9799565, 9862787.
- Adenosine Triphosphate + Coenzyme A + W-Carboxy Leukotriene B4 <-> Adenosine Monophosphate + Diphosphate + 20 Coenzyme A-20-Oxo-Leukotriene B4 in the cytoplasm. Long-Chain-Fatty-Acid- Coenzyme A Ligase (EC 6.2.1.3), encoded by ACSL6. PMID 9784915.
- Proton + Nicotinamide Adenine Dinucleotide Phosphate - Reduced + W-Carboxy Leukotriene B4 <-> Nicotinamide Adenine Dinucleotide Phosphate + 20-COOH-10,11-Dihydro-Leukotriene B4 in the cytoplasm. Carbonyl Reductase (NADPH) (EC 1.1.1.184), encoded by CBR3 or CBR1. PMID 8847485, 9862787.
- 10,11-Dihydro-20-Trihydroxy-Leukotriene B4 <-> Water + Proton + 20-COOH-10,11-Dihydro-Leukotriene B4 in the cytoplasm. RE3437 (EC 2.3.1.16), no gene assigned. PMID 8244977, 9862787.
- Nicotinamide Adenine Dinucleotide Phosphate + 6-Trans-Leukotriene B4 (5S,12R-Dihydroxy-6E,8E,10E,14Z-Eicosatetraenoic Acid) <-> Proton + Nicotinamide Adenine Dinucleotide Phosphate - Reduced + 5-Oxo-6-Trans-Leukotriene B4 in the cytoplasm. Carbonyl Reductase (NADPH) (EC 1.1.1.184), encoded by CBR3 or CBR1. PMID 9694844.
- Proton + Nicotinamide Adenine Dinucleotide Phosphate - Reduced + 5-Oxo-6E-12-Epi-Leukotriene B4 <-> Nicotinamide Adenine Dinucleotide Phosphate + 6,7-Dihydro-5-Oxo-12-Epi-Leukotriene B in the peroxisome. Unspecific Monooxygenase (EC 1.14.14.1), no gene assigned. PMID 9694844.
- Coenzyme A + Adenosine Triphosphate + 6,7-Dihydro-5-Oxo-12-Epi-Leukotriene B <-> Adenosine Monophosphate + Diphosphate + 5-Oxo-12(R)-Hydroxy-Eicosa-8E,10E,14Z-Trienoyl Coenzyme A in the peroxisome. Long-Chain-Fatty-Acid- Coenzyme A Ligase (EC 6.2.1.3), encoded by SLC27A2 or ACSL4 or ACSL3 or ACSL1 or ACSL5 or ACSL6. PMID 9784915. IT - fixed proton
- Oxygen + 5-Oxo-12(R)-Hydroxy-Eicosa-8E,10E,14Z-Trienoyl Coenzyme A -> Hydrogen Peroxide + 5-Oxo-12(R)-Hydroxy-Eicosa-2E,8E,10E,14Z-Tetraenoyl Coenzyme A in the peroxisome. Acyl Coenzyme A Oxidase (EC 1.3.3.6), encoded by ACOX3 or ACAA1 or ACOX2 or ACOX1. PMID 7649996.
- Water + 5-Oxo-12(R)-Hydroxy-Eicosa-2E,8E,10E,14Z-Tetraenoyl Coenzyme A <-> 3(S),12(R)-Dihydroxy-5-Oxo-Eicosa-8E,10E,14Z-Trienoyl Coenzyme A in the peroxisome. Enoyl Coenzyme A Hydratase (EC 4.2.1.17), encoded by EHHADH. PMID 7649996.
- Nicotinamide Adenine Dinucleotide + 3(S),12(R)-Dihydroxy-5-Oxo-Eicosa-8E,10E,14Z-Trienoyl Coenzyme A <-> Proton + Nicotinamide Adenine Dinucleotide - Reduced + 3,5-Dioxo-12(R)-Hydroxy-Eicosa-8E,10E,14Z-Trienoyl Coenzyme A in the peroxisome. 3-Hydroxyacyl Coenzyme A Dehydrogenase (EC 1.1.1.35), encoded by HSD17B4 or EHHADH. PMID 7649996.
- Coenzyme A + 3,5-Dioxo-12(R)-Hydroxy-Eicosa-8E,10E,14Z-Trienoyl Coenzyme A <-> Acetyl Coenzyme A + 3-Oxo-10(R)-Hydroxy-Octadeca-6E,8E,12Z-Trienoyl Coenzyme A in the peroxisome. Acetyl Coenzyme A C-Acyltransferase (EC 2.3.1.16), encoded by ACAA1. PMID 7649996.
- Water + 3-Oxo-10(R)-Hydroxy-Octadeca-6E,8E,12Z-Trienoyl Coenzyme A <-> Proton + Coenzyme A + 3-Oxo-10(R)-Hydroxy-Octadeca-6E,8E,12Z-Trienoate in the peroxisome. Palmitoyl Coenzyme A Hydrolase (EC 3.1.2.2), encoded by ACOT8 or ACOT4 or BAAT. PMID 11673457. IT - fixed proton
- Coenzyme A + 3,5-Dioxo-12(S)-Hydroxy-Eicosa-8E,10E,14Z-Trienoyl Coenzyme A <-> Acetyl Coenzyme A + 3-Oxo-10(S)-Hydroxy-Octadeca-6E,8E,12Z-Trienoyl Coenzyme A in the peroxisome. Acetyl Coenzyme A C-Acyltransferase (EC 2.3.1.16), encoded by ACAA1. PMID 7649996.
- Water + 3-Oxo-10(S)-Hydroxy-Octadeca-6E,8E,12Z-Trienoyl Coenzyme A <-> Proton + Coenzyme A + 3-Oxo-10(S)-Hydroxy-Octadeca-6E,8E,12Z-Trienoate in the peroxisome. Palmitoyl Coenzyme A Hydrolase (EC 3.1.2.2), encoded by ACOT8 or ACOT4 or BAAT. PMID 11673457. IT - fixed proton
- Coenzyme A + Adenosine Triphosphate + 6,7-Dihydro-5-Oxo-12-Epi-Leukotriene B <-> Adenosine Monophosphate + Diphosphate + 5-Oxo-12(S)-Hydroxy-Eicosa-8E,10E,14Z-Trienoyl Coenzyme A in the peroxisome. Long-Chain-Fatty-Acid- Coenzyme A Ligase (EC 6.2.1.3), encoded by SLC27A2 or ACSL4 or ACSL3 or ACSL1 or ACSL5 or ACSL6. PMID 9784915. IT - fixed proton
- Oxygen + 5-Oxo-12(S)-Hydroxy-Eicosa-8E,10E,14Z-Trienoyl Coenzyme A -> Hydrogen Peroxide + 5-Oxo-12(S)-Hydroxy-Eicosa-2E,8E,10E,14Z-Tetraenoyl Coenzyme A in the peroxisome. Acyl Coenzyme A Oxidase (EC 1.3.3.6), encoded by ACOX3 or ACAA1 or ACOX2 or ACOX1. PMID 7649996.
- Water + 5-Oxo-12(S)-Hydroxy-Eicosa-2E,8E,10E,14Z-Tetraenoyl Coenzyme A <-> 3(S),12(S)-Dihydroxy-5-Oxo-Eicosa-8E,10E,14Z-Trienoyl Coenzyme A in the peroxisome. Enoyl Coenzyme A Hydratase (EC 4.2.1.17), encoded by EHHADH. PMID 7649996.
- Nicotinamide Adenine Dinucleotide + 3(S),12(S)-Dihydroxy-5-Oxo-Eicosa-8E,10E,14Z-Trienoyl Coenzyme A <-> Proton + Nicotinamide Adenine Dinucleotide - Reduced + 3,5-Dioxo-12(S)-Hydroxy-Eicosa-8E,10E,14Z-Trienoyl Coenzyme A in the peroxisome. 3-Hydroxyacyl Coenzyme A Dehydrogenase (EC 1.1.1.35), encoded by HSD17B4 or EHHADH. PMID 7649996.
- Coenzyme A + Adenosine Triphosphate + 6,7-Dihydro-5-Oxo-12-Epi-Leukotriene B <-> Adenosine Monophosphate + Diphosphate + 5-Oxo-12(R)-Hydroxy-Eicosa-8E,10E,14Z-Trienoyl Coenzyme A in the mitochondrion. Long-Chain-Fatty-Acid- Coenzyme A Ligase (EC 6.2.1.3), encoded by ACSL4 or ACSL3 or ACSL1 or ACSL5 or ACSL6. PMID 9784915. IT - fixed proton
- Oxygen + 5-Oxo-12(R)-Hydroxy-Eicosa-8E,10E,14Z-Trienoyl Coenzyme A -> Hydrogen Peroxide + 5-Oxo-12(R)-Hydroxy-Eicosa-2E,8E,10E,14Z-Tetraenoyl Coenzyme A in the mitochondrion. Acyl Coenzyme A Oxidase (EC 1.3.3.6), encoded by ACOX1. PMID 7649996.
- Water + 5-Oxo-12(R)-Hydroxy-Eicosa-2E,8E,10E,14Z-Tetraenoyl Coenzyme A <-> 3(S),12(R)-Dihydroxy-5-Oxo-Eicosa-8E,10E,14Z-Trienoyl Coenzyme A in the mitochondrion. Enoyl Coenzyme A Hydratase (EC 4.2.1.17), encoded by ECHS1 or HADHA or EHHADH or HADHB. PMID 7649996.
- Nicotinamide Adenine Dinucleotide + 3(S),12(R)-Dihydroxy-5-Oxo-Eicosa-8E,10E,14Z-Trienoyl Coenzyme A <-> Proton + Nicotinamide Adenine Dinucleotide - Reduced + 3,5-Dioxo-12(R)-Hydroxy-Eicosa-8E,10E,14Z-Trienoyl Coenzyme A in the mitochondrion. 3-Hydroxyacyl Coenzyme A Dehydrogenase (EC 1.1.1.35), encoded by HSD17B4 or EHHADH or HADH or HSD17B10. PMID 7649996.
- Coenzyme A + 3,5-Dioxo-12(R)-Hydroxy-Eicosa-8E,10E,14Z-Trienoyl Coenzyme A <-> Acetyl Coenzyme A + 3-Oxo-10(R)-Hydroxy-Octadeca-6E,8E,12Z-Trienoyl Coenzyme A in the mitochondrion. Acetyl Coenzyme A C-Acyltransferase (EC 2.3.1.16), encoded by ACAA2 or HADHB or HADHA. PMID 7649996.
- Water + 3-Oxo-10(R)-Hydroxy-Octadeca-6E,8E,12Z-Trienoyl Coenzyme A <-> Proton + Coenzyme A + 3-Oxo-10(R)-Hydroxy-Octadeca-6E,8E,12Z-Trienoate in the mitochondrion. Palmitoyl Coenzyme A Hydrolase (EC 3.1.2.2), encoded by ACOT2 or ACOT7. PMID 11673457. IT - fixed proton
- Coenzyme A + 3,5-Dioxo-12(S)-Hydroxy-Eicosa-8E,10E,14Z-Trienoyl Coenzyme A <-> Acetyl Coenzyme A + 3-Oxo-10(S)-Hydroxy-Octadeca-6E,8E,12Z-Trienoyl Coenzyme A in the mitochondrion. Acetyl Coenzyme A C-Acyltransferase (EC 2.3.1.16), encoded by ACAA2 or HADHB or HADHA. PMID 7649996.
- Water + 3-Oxo-10(S)-Hydroxy-Octadeca-6E,8E,12Z-Trienoyl Coenzyme A <-> Proton + Coenzyme A + 3-Oxo-10(S)-Hydroxy-Octadeca-6E,8E,12Z-Trienoate in the mitochondrion. Palmitoyl Coenzyme A Hydrolase (EC 3.1.2.2), encoded by ACOT2 or ACOT7. PMID 11673457. IT - fixed proton
- Coenzyme A + Adenosine Triphosphate + 6,7-Dihydro-5-Oxo-12-Epi-Leukotriene B <-> Adenosine Monophosphate + Diphosphate + 5-Oxo-12(S)-Hydroxy-Eicosa-8E,10E,14Z-Trienoyl Coenzyme A in the mitochondrion. Long-Chain-Fatty-Acid- Coenzyme A Ligase (EC 6.2.1.3), encoded by ACSL4 or ACSL3 or ACSL1 or ACSL5 or ACSL6. PMID 9784915. IT - fixed proton
- Oxygen + 5-Oxo-12(S)-Hydroxy-Eicosa-8E,10E,14Z-Trienoyl Coenzyme A -> Hydrogen Peroxide + 5-Oxo-12(S)-Hydroxy-Eicosa-2E,8E,10E,14Z-Tetraenoyl Coenzyme A in the mitochondrion. Acyl Coenzyme A Oxidase (EC 1.3.3.6), encoded by ACOX1. PMID 7649996.
- Water + 5-Oxo-12(S)-Hydroxy-Eicosa-2E,8E,10E,14Z-Tetraenoyl Coenzyme A <-> 3(S),12(S)-Dihydroxy-5-Oxo-Eicosa-8E,10E,14Z-Trienoyl Coenzyme A in the mitochondrion. Enoyl Coenzyme A Hydratase (EC 4.2.1.17), encoded by ECHS1 or HADHA or EHHADH or HADHB. PMID 7649996.
- Nicotinamide Adenine Dinucleotide + 3(S),12(S)-Dihydroxy-5-Oxo-Eicosa-8E,10E,14Z-Trienoyl Coenzyme A <-> Proton + Nicotinamide Adenine Dinucleotide - Reduced + 3,5-Dioxo-12(S)-Hydroxy-Eicosa-8E,10E,14Z-Trienoyl Coenzyme A in the mitochondrion. 3-Hydroxyacyl Coenzyme A Dehydrogenase (EC 1.1.1.35), encoded by HSD17B4 or EHHADH or HADH or HSD17B10. PMID 7649996.
- Proton + Nicotinamide Adenine Dinucleotide - Reduced + 12-Oxo-Leukotriene B4 <-> Nicotinamide Adenine Dinucleotide + 10,11-Dihydro-12-Oxo-Ltb4 in the mitochondrion. RE3430 (EC 1.14.13.30), no gene assigned. PMID 8244977, 9862787.
- Proton + Nicotinamide Adenine Dinucleotide Phosphate - Reduced + 10,11-Dihydro-12-Oxo-Ltb4 <-> Nicotinamide Adenine Dinucleotide Phosphate + 10,11-Dihydro-12-Epi-Leukotriene B4 in the peroxisome. Carbonyl Reductase (NADPH) (EC 1.1.1.184), encoded by DHRS4. PMID 8244977, 9862787.
- Coenzyme A + Adenosine Triphosphate + 10,11-Dihydro-12-Epi-Leukotriene B4 <-> Adenosine Monophosphate + Diphosphate + 10,11-Dihydro-Ltb4 Coenzyme A in the peroxisome. Long-Chain-Fatty-Acid- Coenzyme A Ligase (EC 6.2.1.3), encoded by SLC27A2 or ACSL4 or ACSL3 or ACSL1 or ACSL5 or ACSL6. PMID 9784915. IT - fixed proton
- Oxygen + Proton + Nicotinamide Adenine Dinucleotide Phosphate - Reduced + 10,11-Dihydro-12-Epi-Leukotriene B4 -> Water + Nicotinamide Adenine Dinucleotide Phosphate + 20-Oh-10,11-Dihydro-Leukotriene B4 in the endoplasmic_reticulum. Leukotriene-B4 20-Monooxygenase (EC 1.14.13.30), encoded by CYP4F2 or CYP4F3 or CYP4F22. PMID 8244977, 9862787.
- Oxygen + Proton + Nicotinamide Adenine Dinucleotide Phosphate - Reduced + 20-Oh-10,11-Dihydro-Leukotriene B4 -> Water + Nicotinamide Adenine Dinucleotide Phosphate + 10,11-Dihydro-20-Dihydroxy-Leukotriene B4 in the endoplasmic_reticulum. Leukotriene-B4 20-Monooxygenase (EC 1.14.13.30), encoded by CYP4F2 or CYP4F3 or CYP4F22. PMID 8244977, 9862787.
- Oxygen + Proton + Nicotinamide Adenine Dinucleotide Phosphate - Reduced + 10,11-Dihydro-20-Dihydroxy-Leukotriene B4 -> Water + Nicotinamide Adenine Dinucleotide Phosphate + 10,11-Dihydro-20-Trihydroxy-Leukotriene B4 in the endoplasmic_reticulum. Leukotriene-B4 20-Monooxygenase (EC 1.14.13.30), encoded by CYP4F2 or CYP4F3 or CYP4F22. PMID 8244977, 9862787.
- Coenzyme A + Adenosine Triphosphate + 10,11-Dihydro-12-Epi-Leukotriene B4 <-> Adenosine Monophosphate + Diphosphate + 10,11-Dihydro-Ltb4 Coenzyme A in the mitochondrion. Long-Chain-Fatty-Acid- Coenzyme A Ligase (EC 6.2.1.3), encoded by ACSL4 or ACSL3 or ACSL1 or ACSL5 or ACSL6. PMID 9784915. IT - fixed proton
- Adenosine Triphosphate + Coenzyme A + 10,11-Dihydro-12-Epi-Leukotriene B4 <-> Adenosine Monophosphate + Diphosphate + 10,11-Dihydro-Ltb4 Coenzyme A in the endoplasmic_reticulum. Long-Chain-Fatty-Acid- Coenzyme A Ligase (EC 6.2.1.3), encoded by SLC27A2 or ACSL4 or ACSL3 or ACSL1 or ACSL5 or ACSL6. PMID 9784915. IT - fixed proton
- Oxygen + Timnodonic Acid C20:5, N-3 -> 5-Hydroperoxy-Epa in the cytoplasm. Arachidonate 5-Lipoxygenase (EC 1.13.11.34), no gene assigned. PMID 10617998.
- 2 Proton + 5-Hydroperoxy-Epa <-> Water + (+-)-5-Hydroxy-6E,8Z,11Z,14Z,17Z-Eicosapentaenoic Acid in the cytoplasm. RE3493 (EC 1.3.3.6), no gene assigned. PMID 6330066.
- Oxygen + Timnodonic Acid C20:5, N-3 -> 15(S)-Hydroperoxy-Epe in the endoplasmic_reticulum. Prostaglandin-Endoperoxide Synthase (EC 1.14.99.1), encoded by PTGS1 or PTGS2. PMID 11034610.
- Prostaglandin H3 <-> Prostaglandin-E3 in the cytoplasm. Prostaglandin-E Synthase (EC 5.3.99.3), no gene assigned. PMID 12234478.
- Prostaglandin H3 <-> Prostaglandin-E3 in the nucleus. Prostaglandin-E Synthase (EC 5.3.99.3), encoded by PTGES3. PMID 12234478.
- Prostaglandin H1 <-> Prostaglandin E1 in the cytoplasm. Prostaglandin-E Synthase (EC 5.3.99.3), no gene assigned. PMID 9115911, 9732298.
- Proton + Nicotinamide Adenine Dinucleotide Phosphate - Reduced + W-Carboxy Leukotriene B4 <-> Nicotinamide Adenine Dinucleotide Phosphate + 20-COOH-10,11-Dihydro-Leukotriene B4 in the peroxisome. Carbonyl Reductase (NADPH) (EC 1.1.1.184), encoded by DHRS4. PMID 8847485, 9862787.
- 2 Oxygen + Arachidonate -> Prostaglandin-G2 in the endoplasmic_reticulum. Prostaglandin-Endoperoxide Synthase (EC 1.14.99.1), encoded by PTGS2 or PTGS1. PMID 4521806, 4776443.
- 2 Proton + Prostaglandin-G2 -> Water + Prostaglandin H2 in the endoplasmic_reticulum. Prostaglandin-Endoperoxide Synthase (EC 1.14.99.1), encoded by PTGS2 or PTGS1. PMID 4514999.
- Proton + Nicotinamide Adenine Dinucleotide - Reduced + 11-Dehydrothromboxane B2 <-> Nicotinamide Adenine Dinucleotide + 9S,11,15S-Trihydroxy-Thromboxa-5Z,13E-Dien-1-Oic Acid in the cytoplasm. HMR 1317 (EC 5.3.99.5), no gene assigned.
- Water + Prostaglandin J2 <-> Prostaglandin D2 in the cytoplasm. HMR 1332 (EC 1.1.1.184, 1.1.1.189), no gene assigned. PMID 9755286, 10200320, 10200320, 11786541, 8521498, 8521498, 11786541.
- Oxygen + Dihomo-Gamma-Linolenate -> 15-Hydroperoxyeicosa-8Z,11Z,13E-Trienoate in the cytoplasm. Arachidonate 15-Lipoxygenase (EC 1.13.11.33), encoded by ALOX15 or ALOX15B.
- 2 Proton + 15-Hydroperoxyeicosa-8Z,11Z,13E-Trienoate <-> Water + 15-Hydroxy-(8Z,11Z,13E)-Eicosatrienoate in the cytoplasm. RE3570 (EC 1.13.11.31), no gene assigned. PMID 10617998, 1329675.
- 2 Oxygen + Dihomo-Gamma-Linolenate -> Prostaglandin G1 in the cytoplasm. Prostaglandin-Endoperoxide Synthase (EC 1.14.99.1), encoded by PTGS2 or PTGS1. PMID 9115911, 9732298.